Nitrosomonas_europaea_ATCC_19718_SEED_model (chaplenf/microBiome-v3.4): Arginine and proline metabolism
Organism: Nitrosomonas europaea ATCC 19718
17 reactions and 13 genes.
The model file names no subsystems; reactions are grouped by the subsystem or pathway that their identifiers have in BiGG, VMH, KEGG or MetaCyc, so a group may be only a fragment of its pathway.

1. trans-4-Hydroxy-L-proline:NAD+ 5-oxidoreductase (rxn02356), EC 1.5.1.2
   NADH_C21H27N7O14P2 + trans-4-Hydroxy-L-proline ⇌ NADH + H+ + 3-Hydroxy-L-1-pyrroline-5-carboxylate  (cytosol)
   Genes: peg.379

2. L-Proline:NADP+ 5-oxidoreductase (rxn00931), EC 1.5.1.2
   NADP + L-Proline ⇌ NADPH + H+ + 1-Pyrroline-5-carboxylate  (cytosol)
   Genes: peg.379

3. N2-Acetyl-L-ornithine:2-oxoglutarate aminotransferase (rxn01637), EC 2.6.1.11
   2-Oxoglutarate + N-Acetylornithine ⇌ L-Glutamate + 2-Acetamido-5-oxopentanoate  (cytosol)
   Genes: peg.1379

4. L-Ornithine:2-oxo-acid aminotransferase (rxn00467), EC 2.6.1.13
   2-Oxoglutarate + Ornithine ⇌ L-Glutamate + L-Glutamate5-semialdehyde  (cytosol)
   Genes: peg.137

5. Acetyl-CoA:L-glutamate N-acetyltransferase (rxn00192), EC 2.3.1.1
   Acetyl-CoA + L-Glutamate → CoA + H+ + N-Acetyl-L-glutamate  (cytosol)
   Genes: peg.2114

6. ATP:N-acetyl-L-glutamate 5-phosphotransferase (rxn01917), EC 2.7.2.8
   ATP + H+ + N-Acetyl-L-glutamate ⇌ ADP + n-acetylglutamyl-phosphate  (cytosol)
   Genes: peg.751 or peg.977

7. N-Acetyl-L-glutamate-5-semialdehyde:NADP+ 5-oxidoreductase (rxn02465), EC 1.2.1.38
   NADPH + n-acetylglutamyl-phosphate ⇌ NADP + Phosphate + 2-Acetamido-5-oxopentanoate  (cytosol)
   Genes: peg.1422

8. N2-Acetyl-L-ornithine:L-glutamate N-acetyltransferase (rxn01636), EC 2.3.1.35
   L-Glutamate + N-Acetylornithine ⇌ Ornithine + N-Acetyl-L-glutamate  (cytosol)
   Genes: peg.2114

9. Carbamoyl-phosphate:L-ornithine carbamoyltransferase (rxn01019), EC 2.1.3.3
   Ornithine + Carbamoylphosphate → Phosphate + 2 H+ + Citrulline  (cytosol)
   Genes: peg.1378

10. L-Ornithine carboxy-lyase (rxn00470), EC 4.1.1.17
   Ornithine + H+ → CO2 + Putrescine  (cytosol)
   Genes: peg.882

11. Agmatine amidinohydrolase (rxn00858), EC 3.5.3.11
   H2O + Agmatine ⇌ Urea + Putrescine  (cytosol)
   Genes: peg.1103

12. Urea:carbon-dioxide ligase (ADP-forming) (rxn00560), EC 6.3.4.6
   ATP + Urea + H2CO3 ⇌ ADP + PPi + H+ + Allophanate  (cytosol)
   Genes: peg.2313

13. ATP:L-glutamate 5-phosphotransferase (rxn00179), EC 2.7.2.11
   ATP + L-Glutamate + H+ ⇌ ADP + L-Glutamyl 5-phosphate  (cytosol)
   Genes: peg.1238

14. L-Glutamate-5-semialdehyde:NADP+ 5-oxidoreductase (phosphorylationg) (rxn02373), EC 1.2.1.41
   NADPH + L-Glutamyl 5-phosphate → NADP + Phosphate + L-Glutamate5-semialdehyde  (cytosol)
   Genes: peg.2061

15. L-glutamate 5-semialdehyde dehydratase (spontaneous) (rxn02374)
   L-Glutamate5-semialdehyde → H2O + H+ + 1-Pyrroline-5-carboxylate  (cytosol)

16. L-Proline:NAD+ 5-oxidoreductase (rxn00929), EC 1.5.1.2
   NADH_C21H27N7O14P2 + L-Proline → NADH + H+ + 1-Pyrroline-5-carboxylate  (cytosol)
   Genes: peg.379

17. L-Arginine carboxy-lyase (rxn00405), EC 4.1.1.19
   L-Arginine + H+ → CO2 + Agmatine  (cytosol)
   Genes: peg.882

Genes: peg.137, peg.2313, peg.379, peg.1422, peg.1103, peg.2114, peg.751, peg.977, peg.2061, peg.1378, peg.1379, peg.882, peg.1238